SRR9205625.asm1 (Gibbons-Lab/2021_microbiome_course_data): Nucleotide Metabolism
Organism: an organism or community that the file does not name
46 reactions and 18 genes.
The model file names no subsystems; reactions are grouped by the subsystem or pathway that their identifiers have in BiGG, VMH, KEGG or MetaCyc, so a group may be only a fragment of its pathway.

1. Adenylate kinase (Inorganic triphosphate) (ADK2), EC 2.7.4.3
   AMP + Inorganic triphosphate <-> ADP + Diphosphate  (cytosol)
   Genes: k141_44_24

2. Adenylate kinase (Inorganic triphosphate) (ADK2_1)
   AMP + Inorganic triphosphate <-> ADP + Diphosphate  (cytosol)
   Genes: k141_44_24

3. NCAIR synthetase and NCAIR mutase (AIRC4)
   5-amino-1-(5-phospho-D-ribosyl)imidazole + ATP + Bicarbonate -> 5-amino-1-(5-phospho-D-ribosyl)imidazole-4-carboxylate + ADP + H+ + Phosphate  (cytosol)
   Genes: k141_20_21 and k141_20_22

4. Aspartate carbamoyltransferase (ASPCT_2)
   L-Aspartate + Carbamoyl phosphate -> N-Carbamoyl-L-aspartate + H+ + Phosphate  (cytosol)
   Genes: k141_63_3

5. DTTP cytidine 5'-phosphotransferase (CDDTPP)
   Cytidine + DTTP <-> CMP + DTDP + H+  (cytosol)
   Genes: k141_37_32

6. CMP deaminase (CMPDAi), EC 3.5.4.12
   CMP + H2O + H+ -> Ammonium + UMP  (cytosol)
   Genes: k141_31_58

7. CTP synthase  NH3 (CTPS1), EC 6.3.4.2
   ATP + Ammonium + UTP -> ADP + CTP + 2 H+ + Phosphate  (cytosol)
   Genes: k141_15_67

8. Cytidine kinase (ATP) (CYTDK1_1)
   ATP + Cytidine -> ADP + CMP + H+  (cytosol)
   Genes: k141_37_32

9. Cytidine kinase (GTP) (CYTDK2_1)
   Cytidine + GTP -> CMP + GDP + H+  (cytosol)
   Genes: k141_37_32

10. Cytidylate kinase (dCMP,dGTP) (CYTK11_1)
   Cytidine + DGTP <-> CMP + DGDP + H+  (cytosol)
   Genes: k141_37_32

11. DATP cytidine 5'-phosphotransferase (DACTPP)
   Cytidine + DATP -> CMP + DADP + H+  (cytosol)
   Genes: k141_37_32

12. Deoxyadenosine kinase (DADNK_1)
   ATP + Deoxyadenosine -> ADP + DAMP + H+  (cytosol)
   Genes: k141_15_38

13. DATP uridine 5'-phosphotransferase (DAUPP)
   DATP + Uridine -> DADP + UMP + H+  (cytosol)
   Genes: k141_37_32

14. DCTP cytidine 5'-phosphotransferase (DCPP)
   Cytidine + DCTP -> CMP + DCDP + H+  (cytosol)
   Genes: k141_37_32

15. ATP deoxyguanosine 5'-phosphotransferase (DGNSK_1)
   ATP + Deoxyguanosine -> ADP + DGMP + H+  (cytosol)
   Genes: k141_15_38

16. DGTP uridine 5'-phosphotransferase (DGUPP)
   DGTP + Uridine -> DGDP + UMP + H+  (cytosol)
   Genes: k141_37_32

17. Dihydoorotic acid dehydrogenase NAD (DHORD6)
   (S)-Dihydroorotate + NAD+ -> H+ + NADH + Orotate  (cytosol)
   Genes: k141_63_150 or (k141_63_8 and k141_63_9)

18. DTTP uridine 5'-phosphotransferase (DTUPP)
   DTTP + Uridine -> DTDP + UMP + H+  (cytosol)
   Genes: k141_37_32

19. DUTP cytidine 5'-phosphotransferase (DUCYTP)
   Cytidine + DUTP -> CMP + DUDP + H+  (cytosol)
   Genes: k141_37_32

20. DUTP uridine 5'-phosphotransferase (DUUPP)
   DUTP + Uridine -> DUDP + UMP + H+  (cytosol)
   Genes: k141_37_32

21. Glutamyl-tRNA synthetase (GLUTRS_3)
   ATP + L-Glutamate + TRNA (Glu) -> AMP + L-Glutamyl-tRNA(Glu) + Diphosphate  (cytosol)
   Genes: k141_50_36

22. 5-Methylcytosine aminohydrolase (MCSNAH), EC 3.5.4.1
   5-Methylcytosine + H2O + H+ -> Ammonium + Thymine  (cytosol)
   Genes: k141_68_35

23. Nucleoside triphosphate pyrophosphorylase (ditp) (NTPP10_1)
   DITP(4-) + H2O -> DIMP C10H12N4O7P + Diphosphate + H+  (cytosol)
   Genes: k141_34_101

24. Nucleoside triphosphate pyrophosphorylase (xtp) (NTPP11_1)
   H2O + XTP -> Diphosphate + Xanthosine 5'-phosphate + H+  (cytosol)
   Genes: k141_34_101

25. Nucleoside triphosphate pyrophosphorylase (dgtp) (NTPP1_1)
   DGTP + H2O -> DGMP + Diphosphate + H+  (cytosol)
   Genes: k141_34_101

26. Nucleoside triphosphate pyrophosphorylase (gtp) (NTPP2_1)
   GTP + H2O -> GMP + Diphosphate + H+  (cytosol)
   Genes: k141_34_101

27. Nucleoside triphosphate pyrophosphorylase (utp) (NTPP8_1)
   H2O + UTP -> Diphosphate + UMP + H+  (cytosol)
   Genes: k141_34_101

28. Nucleoside triphosphate pyrophosphorylase (itp) (NTPP9_1)
   H2O + ITP -> IMP + Diphosphate + H+  (cytosol)
   Genes: k141_34_101

29. Purine-nucleoside phosphorylase (Adenosine) (PUNP1_1)
   Adenosine + Phosphate <-> Adenine + Alpha-D-Ribose 1-phosphate  (cytosol)
   Genes: k141_62_23

30. Purine-nucleoside phosphorylase (Deoxyadenosine) (PUNP2_1)
   Deoxyadenosine + Phosphate <-> 2-Deoxy-D-ribose 1-phosphate + Adenine  (cytosol)
   Genes: k141_62_23

31. Deoxyuridine phosphorylase (DURIPP_1)
   Deoxyuridine + Phosphate <-> 2-Deoxy-D-ribose 1-phosphate + Uracil  (cytosol)
   Genes: k141_62_23

32. Purine-nucleoside phosphorylase (Deoxyguanosine) (PUNP4_1)
   Deoxyguanosine + Phosphate <-> 2-Deoxy-D-ribose 1-phosphate + Guanine  (cytosol)
   Genes: k141_62_23

33. Purine-nucleoside phosphorylase (Deoxyinosine) (PUNP6_1)
   Deoxyinosine + Phosphate <-> 2-Deoxy-D-ribose 1-phosphate + Hypoxanthine  (cytosol)
   Genes: k141_62_23

34. Purine-nucleoside phosphorylase (Inosine) (PUNP5_1)
   Inosine + Phosphate <-> Hypoxanthine + Alpha-D-Ribose 1-phosphate  (cytosol)
   Genes: k141_62_23

35. Purine-nucleoside phosphorylase (Xanthosine) (PUNP7_1)
   Phosphate + Xanthosine <-> Alpha-D-Ribose 1-phosphate + Xanthine  (cytosol)
   Genes: k141_62_23

36. Purine-nucleoside phosphorylase (Guanosine) (PUNP3_1)
   Guanosine + Phosphate -> Guanine + Alpha-D-Ribose 1-phosphate  (cytosol)
   Genes: k141_62_23

37. Thymidine kinase (ATP:thymidine) (TMDK1_1)
   ATP + Thymidine -> ADP + DTMP + H+  (cytosol)
   Genes: k141_46_98

38. UTP cytidine 5'-phosphotransferase (UCPP)
   Cytidine + UTP -> CMP + UDP + H+  (cytosol)
   Genes: k141_37_32

39. DCTP uridine 5'-phosphotransferase (UDCTPP)
   DCTP + Uridine -> DCDP + UMP + H+  (cytosol)
   Genes: k141_37_32

40. UTP uridine 5'-phosphotransferase (UDUPP)
   Uridine + UTP -> UDP + UMP + H+  (cytosol)
   Genes: k141_37_32

41. Uridine kinase (ATP:Uridine) (URIK1_1)
   ATP + Uridine -> ADP + UMP + H+  (cytosol)
   Genes: k141_37_32

42. Uridine kinase (GTP:Uridine) (URIK2_1)
   GTP + Uridine -> GDP + UMP + H+  (cytosol)
   Genes: k141_37_32

43. Uridine kinase (ITP:Uridine) (URIK3_1)
   ITP + Uridine -> IDP + UMP + H+  (cytosol)
   Genes: k141_37_32

44. ITP cytidine 5'-phosphotransferase (UUPP)
   Cytidine + ITP -> CMP + IDP + H+  (cytosol)
   Genes: k141_46_43

45. Deoxyuridine kinase (ATP:Deoxyuridine) (DURIK1_1)
   ATP + Deoxyuridine -> ADP + DUMP + H+  (cytosol)
   Genes: k141_46_98

46. 5'-nucleotidase (dUMP) (NTD1_1)
   DUMP + H2O -> Deoxyuridine + Phosphate  (cytosol)
   Genes: k141_44_17 or k141_46_98